One subsystem of No description (dengxiao01/model_contorl), a genome-scale metabolic model of Thermoplasma acidophilum DSM 1728: 5 reactions and 5 genes.
The model file names no subsystems; reactions are grouped by the subsystem or pathway that their identifiers have in BiGG, VMH, KEGG or MetaCyc, so a group may be only a fragment of its pathway.

1. mnxr145318, EC 3.5.2.7
   H(+) + N-formimidoyl-L-glutamate ⇌ 3-(4-oxo-4,5-dihydro-1H-imidazol-5-yl)propanoic acid + H2O  (generic compartment 1)
   Genes: hutI;Ta0238

2. mnxr192048, EC 4.2.1.49
   trans-urocanate + H(+) + H2O ⇌ 3-(4-oxo-4,5-dihydro-1H-imidazol-5-yl)propanoic acid  (generic compartment 1)
   Genes: hutU;Ta0239

3. mnxr189826, EC 2.7.6.1
   alpha-D-ribose 5-phosphate + ATP ⇌ 5-phospho-alpha-D-ribose 1-diphosphate + 3 H(+) + AMP  (generic compartment 1)
   Genes: prs;Ta0119

4. mnxr191120, EC 4.3.1.3
   L-histidine ⇌ trans-urocanate + NH4(+)  (generic compartment 1)
   Genes: hutH;Ta0242

5. mnxr192589, EC 2.1.2.5
   (6S)-5,6,7,8-tetrahydrofolate + N-formimidoyl-L-glutamate ⇌ 5-formimidoyltetrahydrofolate + L-glutamate  (generic compartment 1)
   Genes: Ta1476

Genes: hutI;Ta0238, prs;Ta0119, hutH;Ta0242, hutU;Ta0239, Ta1476

Subsystem: Histidine metabolism